Pantothenate and CoA biosynthesis in Mycobacterium marinum
Subsystem of 1781.90 (emmamglass/ProbioticsAndWomensHealth), a genome-scale metabolic model of Mycobacterium marinum. It holds 13 reactions and 20 genes.
The model file names no subsystems; reactions are grouped by the subsystem or pathway that their identifiers have in BiGG, VMH, KEGG or MetaCyc, so a group may be only a fragment of its pathway.
Identifiers like mli:MULP_05245 are KEGG genes, often of other species, which seem to stand in for this genome's matching genes.

1. Acetolactate Synthase (rxn33164_c), EC 2.2.1.6
   2 Pyruvate + H+ → CO2 + ALCTT  (cytosol)
   Genes: mli:MULP_05245 or mmi:MMAR_2332 or mli:MULP_03513 or mli:MULP_02445 or mmi:MMAR_1710 or mmi:MMAR_1508 or mul:MUL_1948

2. 2,3-Dihydroxy-3-Methylbutanoate:Nadp+ Oxidoreductase (Isomerizing) (rxn33637_c), EC 1.1.1.86
   ALCTT + NADPH + H+ ⇌ NADP + 2,3-Dihydroxy-isovalerate  (cytosol)
   Genes: mmi:MMAR_1712

3. 2,3-Dihydroxy-3-methylbutanoate hydro-lyase (rxn32553_c), EC 4.2.1.9
   2,3-Dihydroxy-isovalerate → H2O + 3-Methyl-2-oxobutanoate  (cytosol)
   Genes: mmi:MMAR_0432

4. 3-CH3-2-OXOBUTANOATE-OH-CH3-XFER-RXN (rxn30578_c), EC 2.1.2.11
   H2O + 3-Methyl-2-oxobutanoate + 5-10-Methylenetetrahydrofolate ⇌ 2-Dehydropantoate + Tetrahydrofolate  (cytosol)
   Genes: mmi:MMAR_3299

5. (R)-Pantoate:NADP+ 2-oxidoreductase (rxn37906_c), EC 1.1.1.169
   Pantoate + NADP ⇌ NADPH + H+ + 2-Dehydropantoate  (cytosol)
   Genes: mmi:MMAR_0863 or mnv:MNVI_36400 or mmi:MMAR_2157

6. CoA:apo-[acyl-carrier-protein] pantetheinephosphotransferase (rxn06023_c), EC 2.7.8.-, 2.7.8.7
   apo-ACP + CoA ⇌ Adenosine 3-5-bisphosphate + ACP  (cytosol)
   Genes: mul:MUL_3817

7. ATP:pantothenate 4'-phosphotransferase (rxn02128_c), EC 2.7.1.33, 2.7.1.34
   Pantetheine + ATP ⇌ Phosphopantetheine + ADP + H+  (cytosol)
   Genes: mmi:MMAR_5103 or mul:MUL_0189

8. Pantetheine-Phosphate Adenylyltransferase (rxn32643_c), EC 2.7.7.3
   ATP + Phosphopantetheine → PPi + Dephospho-CoA  (cytosol)
   Genes: mul:MUL_1994

9. Dephospho-Coa Kinase (rxn33067_c), EC 2.7.1.24
   Dephospho-CoA + ATP → ADP + CoA + H+  (cytosol)
   Genes: mmae:MMARE11_23570 or ahw:NCTC11636_00442

10. ATP:pantothenate 4'-phosphotransferase (rxn12510_c), EC 2.7.1.33
   PAN + ATP ⇌ ADP + H+ + 4-phosphopantothenate  (cytosol)
   Genes: mmi:MMAR_5103 or mul:MUL_0189

11. (R)-4'-Phosphopantothenate:L-Cysteine Ligase (rxn09177_c), EC 6.3.2.5
   4-phosphopantothenate + CTP + L-Cysteine → PPi + CMP + 2 H+ + (R)-4'-Phosphopantothenoyl-L-cysteine  (cytosol)
   Genes: mmi:MMAR_2204

12. N-[(R)-4'-Phosphopantothenoyl]-L-cysteine carboxy-lyase (rxn02341_c), EC 4.1.1.36
   (R)-4'-Phosphopantothenoyl-L-cysteine + H+ → Phosphopantetheine + CO2  (cytosol)
   Genes: mmi:MMAR_2204

13. ATP:pantothenate 4'-phosphotransferase (rxn03047_c), EC 2.7.1.33
   N-Pantothenoylcysteine + ATP ⇌ ADP + H+ + (R)-4'-Phosphopantothenoyl-L-cysteine  (cytosol)
   Genes: mmi:MMAR_5103 or mul:MUL_0189

Genes: mmi:MMAR_0432, mmi:MMAR_1712, mmi:MMAR_3299, mli:MULP_05245, mmi:MMAR_2332, mli:MULP_03513, mli:MULP_02445, mmi:MMAR_1710, mmi:MMAR_1508, mul:MUL_1948, mmae:MMARE11_23570, ahw:NCTC11636_00442, mmi:MMAR_2204, mul:MUL_3817, mmi:MMAR_5103, mul:MUL_0189, mul:MUL_1994, mmi:MMAR_0863, mnv:MNVI_36400, mmi:MMAR_2157